Path2Models BMID000000142655: Phenylalanine, tyrosine and tryptophan biosynthesis
Organism: Bacillus amyloliquefaciens subsp. plantarum YAU B9601-Y2
30 reactions and 23 genes.
The model assigns no subsystems; reactions are grouped by the KEGG pathway of their KEGG reaction, so a group may be only a fragment of its pathway. Arrows are two-way because the pipeline did not curate directions.

reaction | equation | compartment | EC | gene rule | PMID
MNXR5139_i: L-serine hydro-lyase [adding 1-C-(indol-3-yl)glycerol 3-phosphate; L-tryptophan and glyceraldehyde-3-phosphate-forming] | H2O + D-glyceraldehyde 3-phosphate + L-tryptophan zwitterion <-> L-serine + (1S,2R)-1-C-(indol-3-yl)glycerol 3-phosphate(2-) | intracellular | 4.2.1.20 | BANAU_2230 or BANAU_2231 | -
MNXR5141_i: (1S,2R)-1-C-(indol-3-yl)glycerol 3-phosphate D-glyceraldehyde-3-phosphate-lyase | indole + D-glyceraldehyde 3-phosphate <-> (1S,2R)-1-C-(indol-3-yl)glycerol 3-phosphate(2-) | intracellular | 4.1.2.8, 4.2.1.20 | BANAU_2230 | -
MNXR3091_i: 1-(2-Carboxyphenylamino)-1-deoxy-D-ribulose-5-phosphate carboxy-lyase(cyclizing) | H(+) + 1-(2-carboxylatophenylamino)-1-deoxy-D-ribulose 5-phosphate(3-) <-> CO(2) + H2O + (1S,2R)-1-C-(indol-3-yl)glycerol 3-phosphate(2-) | intracellular | 4.1.1.48 | BANAU_2233 | -
MNXR4404_i: prephenate hydro-lyase (decarboxylating; phenylpyruvate-forming) | H(+) + prephenate <-> CO(2) + H2O + keto-phenylpyruvate | intracellular | 1.3.1.12, 4.2.1.51, 4.2.1.91 | BANAU_2705 | -
MNXR8552_i: L-arogenate hydro-lyase (decarboxylating; L-phenylalanine-forming) | H(+) + L-arogenate(1-) <-> CO(2) + H2O + L-phenylalanine | intracellular | 4.2.1.51, 4.2.1.91 | BANAU_2705 | -
MNXR4402_i: Prephenate:NAD+ oxidoreductase(decarboxylating) | prephenate + NAD(+) <-> NADH(2-) + CO(2) + 3-(4-hydroxyphenyl)pyruvate | intracellular | 1.3.1.12, 1.3.1.43, 1.3.1.52 | BANAU_2228 | -
MNXR32524_i: L-tyrosine:2-oxoglutarate aminotransferase | 2-oxoglutarate + L-tyrosine zwitterion <-> 3-(4-hydroxyphenyl)pyruvate + L-glutamate | intracellular | 2.6.1.1, 2.6.1.5, 2.6.1.57, 2.6.1.9 | BANAU_0590 or BANAU_0885 or BANAU_2203 or BANAU_2229 | -
MNXR4403_i: Prephenate:NADP+ oxidoreductase(decarboxylating) | CO(2) + 3-(4-hydroxyphenyl)pyruvate + NADPH <-> NADP(+) + prephenate | intracellular | 1.3.1.13, 1.3.1.43 | BANAU_2228 | -
MNXR55917_i: Shikimate:NADP+ 3-oxidoreductase | H(+) + NADPH + 3-Dehydroshikimate <-> NADP(+) + shikimate | intracellular | 1.1.1.25, 1.1.1.282 | BANAU_0723 or BANAU_2548 | -
MNXR4842_i: ATP:shikimate 3-phosphotransferase | H(+) + 3-phosphoshikimate + ADP <-> ATP + shikimate | intracellular | 2.7.1.71 | BANAU_0283 | -
MNXR59365_i: Shikimate:pyrroloquinoline-quinone 3-oxidoreductase | 3-Dehydroshikimate + pyrroloquinoline quinol(3-) <-> pyrroloquinoline quinone + shikimate | intracellular | 1.1.5.8, 1.1.99.25 | BANAU_0723 or BANAU_2548 | -
MNXR56274_i: shikimate:NAD+ 3-oxidoreductase | H(+) + NADH(2-) + 3-Dehydroshikimate <-> shikimate + NAD(+) | intracellular | 1.1.1.-, 1.1.1.25, 1.1.1.282 | BANAU_0723 or BANAU_2548 | -
MNXR7121_i: L-phenylalanine:NAD+ oxidoreductase (deaminating) | H2O + NAD(+) + L-phenylalanine <-> H(+) + NADH(2-) + NH4(+) + keto-phenylpyruvate | intracellular | 1.4.1.20, 1.4.1.9 | BANAU_0590 or BANAU_0885 or BANAU_2203 or BANAU_2229 | -
MNXR729_i: chorismate pyruvate-lyase (amino-accepting; anthranilate-forming) | H(+) + anthranilate + H2O + pyruvate <-> NH4(+) + chorismate(2-) | intracellular | 4.1.3.27 | BANAU_2235 | -
MNXR1160_i: 5-O-(1-Carboxyvinyl)-3-phosphoshikimate phosphate-lyase (chorismate-forming) | chorismate(2-) + phosphate <-> 5-O-(1-carboxylatovinyl)-3-phosphonatoshikimate | intracellular | 4.2.3.5 | BANAU_2238 | -
MNXR4464_i: Phosphoenolpyruvate:3-phosphoshikimate 5-O-(1-carboxyvinyl)-transferase | 3-phosphoshikimate + phosphoenolpyruvate <-> 5-O-(1-carboxylatovinyl)-3-phosphonatoshikimate + phosphate | intracellular | 2.5.1.19 | BANAU_2227 | -
MNXR32743_i: Chorismate pyruvate-lyase (amino-accepting) | H(+) + anthranilate + pyruvate + L-glutamate <-> chorismate(2-) + L-glutamine zwitterion | intracellular | 4.1.3.27 | BANAU_2235 | -
MNXR1159_i: Chorismate pyruvatemutase | chorismate(2-) <-> prephenate | intracellular | 5.4.99.5 | BANAU_2236 or BANAU_2706 or BANAU_2901 | -
MNXR10200_i: L-Phenylalanine:oxygen oxidoreductase (deaminating) | H2O + dioxygen + L-phenylalanine <-> NH4(+) + keto-phenylpyruvate + hydrogen peroxide | intracellular | 1.4.3.2 | BANAU_0590 or BANAU_0885 or BANAU_2203 or BANAU_2229 | -
MNXR14134_i: L-Tyrosine:oxygen oxidoreductase (deaminating) | H(+) + H2O + dioxygen + L-tyrosine zwitterion <-> H(+) + NH4(+) + 3-(4-hydroxyphenyl)pyruvate + hydrogen peroxide | intracellular | 1.4.3.2 | BANAU_0590 or BANAU_0885 or BANAU_2203 or BANAU_2229 | -
MNXR18726_i: L-tyrosine:pyruvate aminotransferase | pyruvate + L-tyrosine zwitterion <-> 3-(4-hydroxyphenyl)pyruvate + L-alanine zwitterion | intracellular | 2.6.1.58 | BANAU_0590 or BANAU_0885 or BANAU_2203 or BANAU_2229 | -
MNXR8072_i: L-phenylalanine:pyruvate aminotransferase | pyruvate + L-phenylalanine <-> keto-phenylpyruvate + L-alanine zwitterion | intracellular | 2.6.1.58 | BANAU_0590 or BANAU_0885 or BANAU_2203 or BANAU_2229 | -
MNXR32168_i: L-Phenylalanine:2-oxoglutarate aminotransferase | 2-oxoglutarate + L-phenylalanine <-> keto-phenylpyruvate + L-glutamate | intracellular | 2.6.1.1, 2.6.1.24, 2.6.1.42, 2.6.1.5, 2.6.1.57, 2.6.1.58, 2.6.1.60, 2.6.1.7, 2.6.1.9 | BANAU_2229 or BANAU_0590 or BANAU_0885 or BANAU_2203 | -
MNXR5140_i: L-serine hydro-lyase (adding indole; L-tryptophan-forming) | H2O + L-tryptophan zwitterion <-> indole + L-serine | intracellular | 4.2.1.122, 4.2.1.20 | BANAU_2231 or BANAU_2230 | -
MNXR1486_i: Phosphoenolpyruvate:D-erythrose-4-phosphate C-(1-carboxyvinyl)transferase (phosphate hydrolysing, 2-carboxy-2-oxoethyl-forming) | H2O + D-erythrose 4-phosphate(2-) + phosphoenolpyruvate <-> 7-phospho-2-dehydro-3-deoxy-D-arabino-heptonate + phosphate | intracellular | 2.5.1.54, 4.1.2.15 | BANAU_2901 | -
MNXR1594_i: 2-Dehydro-3-deoxy-D-arabino-heptonate 7-phosphate phosphate-lyase (cyclyzing) | (-)-3-dehydroquinate + phosphate <-> 7-phospho-2-dehydro-3-deoxy-D-arabino-heptonate | intracellular | 4.2.3.4, 4.6.1.3 | BANAU_2237 | -
MNXR55047_i: N-(5-Phospho-D-ribosyl)anthranilate:pyrophosphate phosphoribosyl-transferase | anthranilate + 5-phosphoribosyl diphosphate <-> diphosphate(3-) + N-(5-phosphonato-beta-D-ribosyl)anthranilate | intracellular | 2.4.2.18 | BANAU_2234 | -
MNXR4422_i: N-(5-Phospho-beta-D-ribosyl)anthranilate ketol-isomerase | N-(5-phosphonato-beta-D-ribosyl)anthranilate <-> 1-(2-carboxylatophenylamino)-1-deoxy-D-ribulose 5-phosphate(3-) | intracellular | 5.3.1.24 | BANAU_2232 | -
MNXR55233_i: 3-Dehydroquinate hydro-lyase | H2O + 3-Dehydroshikimate <-> (-)-3-dehydroquinate | intracellular | 4.2.1.10 | BANAU_0724 | -
MNXR55234_i: 3-dehydroshikimate hydro-lyase | 3-Dehydroshikimate <-> H2O + 3,4-dihydroxybenzoate | intracellular | 4.2.1.118 | BANAU_0281 | -

Genes: BANAU_2230, BANAU_2231, BANAU_0590, BANAU_0885, BANAU_2203, BANAU_2229, BANAU_2901, BANAU_2238, BANAU_2233, BANAU_2232, BANAU_2234, BANAU_2235, BANAU_2236, BANAU_2706, BANAU_2705, BANAU_2228, BANAU_2227, BANAU_0283, BANAU_0723, BANAU_2548, BANAU_0724, BANAU_2237, BANAU_0281